Organism: Mus musculus
Category: Metabolite Pathway / Metabolic

## Summary
A triglyceride (TG, triacylglycerol, TAG, or triacylglyceride) is an ester derived from glycerol and three fatty acids. Triglycerides are the main constituents of body fat in humans and other animals, as well as vegetable fat. They are also present in the blood to enable the bidirectional transference of adipose fat and blood glucose from the liver, and are a major component of human skin oils. (Wikipedia) De novo biosynthesis of triglycerides is also known as the phosphatidic acid pathway, and it is mainly associated with the liver and adipose tissue. All membrane-localized enzymes are coloured dark green in the image. First, dihydroxyacetone phosphate (or glycerone phosphate) from glycolysis is used by the cytosolic enzyme glycerol-3-phosphate dehydrogenase [NAD(+)] to synthesize sn-glycerol 3-phosphate. Second, the mitochondrial outer membrane enzyme glycerol-3-phosphate acyltransferase esterifies an acyl-group to the sn-1 position of sn-glycerol 3-phosphate to form 1-acyl-sn-glycerol 3-phosphate (lysophosphatidic acid or LPA). The next three steps are localized to the endoplasmic reticulum membrane. The enzyme 1-acyl-sn-glycerol-3-phosphate acyltransferase converts LPA into phosphatidic acid (1,2-diacyl-sn-glycerol 3-phosphate) by esterifying an acyl-group to the sn-2 position of the glycerol backbone. Next, magnesium-dependent phosphatidate phosphatase catalyzes the conversion of phosphatidic acid into diacylglycerol. Last, the enzyme diacylglycerol O-acyltransferase synthesizes triacylglycerol from diacylglycerol and a fatty acyl-CoA.

## Reactions among these elements
1. Dihydroxyacetone phosphate + NADH => Glycerol 3-phosphate + NAD; enzyme: Glycerol-3-phosphate dehydrogenase [NAD(+)], cytoplasmic (Gpd1)
2. Docosanoyl-CoA + Glycerol 3-phosphate => Coenzyme A + LysoPA(22:0/0:0); enzyme: Glycerol-3-phosphate acyltransferase (Gpam)
3. LysoPA(22:0/0:0) + Eicosanoyl-CoA => Coenzyme A + PA(22:0/20:0); enzyme: 1-Acyl-sn-glycerol-3-phosphate acyltransferase
4. PA(22:0/20:0) + Water => DG(22:0/20:0/0:0) + Phosphate; enzyme: Phosphatidate phosphatase
5. DG(22:0/20:0/0:0) + Oleoyl-CoA => TG(22:0/20:0/18:1(9Z)) + Coenzyme A; enzyme: Diacylglycerol O-acyltransferase

## Proteins
Glycerol-3-phosphate dehydrogenase [NAD(+)], cytoplasmic (Gpd1, P13707)

## Metabolites
Coenzyme A; DG(22:0/20:0/0:0); Dihydroxyacetone phosphate; Docosanoyl-CoA; Eicosanoyl-CoA; Glycerol 3-phosphate; Hydrogen Ion; LysoPA(22:0/0:0); NAD; NADH; Oleoyl-CoA; PA(22:0/20:0); Phosphate; TG(22:0/20:0/18:1(9Z)); Water

## References
PMID 3027100, PMID 3755721, PMID 3015943, PMID 1721057, PMID 16682971, PMID 16141072, PMID 9299423, PMID 14656967, PMID 15367102, PMID 11792863, PMID 11138012, PMID 9789033

Pathway: De Novo Triacylglycerol Biosynthesis TG(22:0/20:0/18:1(9Z)) (SMP0133973)